One subsystem of 2702.437 (emmamglass/bacterialvaginosis_interactions), a genome-scale metabolic model of Gardnerella vaginalis: 5 reactions and 6 genes.
The model file names no subsystems; reactions are grouped by the subsystem or pathway that their identifiers have in BiGG, VMH, KEGG or MetaCyc, so a group may be only a fragment of its pathway.
The model names genes by KEGG entries, such as gvg:HMPREF0421_20574. These are probably homologs, not this organism's own genes.

- ATP + Propionate <-> ADP + Propionyl phosphate in the cytosol. ATP:propanoate phosphotransferase (EC 2.7.2.1, 2.7.2.15), encoded by gvg:HMPREF0421_20574.
- Phosphate + Propionyl-CoA <-> CoA + Propionyl phosphate in the cytosol. PTAALT-RXN (EC 2.3.1.-, 2.3.1.222, 2.3.1.8), encoded by gvh:HMPREF9231_0975.
- 1,2-Propanediol + NAD <-> L-Lactaldehyde + NADH + H+ in the cytosol. Propane-1,2-diol:NAD+ oxidoreductase (EC 1.1.1.77), encoded by gvh:HMPREF9231_0868.
- 2-Hydroxybutyrate + NAD <-> NADH + H+ + 2-Oxobutyrate in the cytosol. 2-Hydroxybutyrate:NAD+ oxidoreductase (EC 1.1.1.27), encoded by gvg:HMPREF0421_20527 or gvh:HMPREF9231_0845.
- 2-Oxobutyrate + CoA <-> Propionyl-CoA + Formate in the cytosol. 2-Oxobutanoate formate lyase (EC 2.3.1.-, 2.3.1.54), encoded by gvg:HMPREF0421_20633.

Genes: gvg:HMPREF0421_20633, gvg:HMPREF0421_20574, gvh:HMPREF9231_0868, gvh:HMPREF9231_0975, gvg:HMPREF0421_20527, gvh:HMPREF9231_0845

Subsystem: Propanoate metabolism